A KEGG organism pathway
Organism: Mannheimia varigena USDA-ARS-USMARC-1388 (Prokaryotes > Bacteria > other Gammaproteobacteria > Mannheimia)
Projected from a reference pathway through KEGG orthologs, so not all of it need apply to this organism.
Only part of this genome's gene assignments is listed here.

[Reactions]
  L-Tyrosine <=> 3-(4-Hydroxyphenyl)pyruvate. L-Tyrosine + 2-Oxoglutarate <=> 3-(4-Hydroxyphenyl)pyruvate + L-Glutamate (R00734, EC 2.6.1.1, 2.6.1.9). Catalysed by aspartate aminotransferase: X875_10700; histidinol-phosphate aminotransferase: X875_18290.
  4-Hydroxyphenylacetate => 3,4-Dihydroxyphenylacetate. 4-Hydroxyphenylacetate + Oxygen + NADH + H+ <=> 3,4-Dihydroxyphenylacetate + NAD+ + H2O (R02698, EC 1.14.14.9). Catalysed by flavin reductase (NADH): X875_4960.
  3-Hydroxyphenylacetate => 3,4-Dihydroxyphenylacetate. 3-Hydroxyphenylacetate + Oxygen + NADH + H+ <=> 3,4-Dihydroxyphenylacetate + NAD+ + H2O (R03299, EC 1.14.14.9). Catalysed by flavin reductase (NADH): X875_4960.
  3,4-Dihydroxyphenylethyleneglycol <=> 3,4-Dihydroxymandelaldehyde. 3,4-Dihydroxyphenylethyleneglycol + NAD+ <=> 3,4-Dihydroxymandelaldehyde + NADH + H+ (R04880, EC 1.1.1.1). Catalysed by acetaldehyde dehydrogenase / alcohol dehydrogenase: X875_5990.

Name of this pathway: Tyrosine metabolism - Mannheimia varigena USDA-ARS-USMARC-1388
KEGG pathway mve00350
Class: Metabolism > Amino acid metabolism
